One subsystem of 997890.6 (emmamglass/ProbioticsAndWomensHealth), a genome-scale metabolic model of Bacteroides uniformis CL03T12C37: 30 reactions and 34 genes.
The model file names no subsystems; reactions are grouped by the subsystem or pathway that their identifiers have in BiGG, VMH, KEGG or MetaCyc, so a group may be only a fragment of its pathway.
Gene identifiers with a prefix, such as kal:KALB_1452, appear to be sequence matches in KEGG and can belong to other species.

1. Anaerobic Cobalt Chelatase, EC 4.99.1.3
   Co2+ + Sirohydrochlorin ⇌ Cobalt-precorrin 2 + 2 H+  (cytosol)
   Genes: kal:KALB_1452 or bun:Bun01g_25530 or bun:Bun01g_25600

2. S-adenosyl-L-methionine:cobalt-factor-II C20-methyltransferase, EC 2.1.1.151
   S-Adenosyl-L-methionine + Cobalt-precorrin 2 ⇌ Cobalt-factor III + S-Adenosyl-homocysteine + H+  (cytosol)
   Genes: bun:Bun01g_25380

3. S-Adenosyl-L-Methionine:Cobalt-Precorrin-5B (C1)-Methyltransferase, EC 2.1.1.195
   S-Adenosyl-L-methionine + Cobalt-precorrin 5B ⇌ Cobalt-precorrin 6 + S-Adenosyl-homocysteine + H+  (cytosol)
   Genes: fpr:FP2_02770 or pth:PTH_0951 or fpa:FPR_29210 or bun:Bun01g_25480

4. S-Adenosyl-L-methionine:precorrin-3B C17-methyltransferase, EC 2.1.1.131
   Precorrin 3B + S-Adenosyl-L-methionine ⇌ Precorrin 4 + S-Adenosyl-homocysteine + 2 H+  (cytosol)
   Genes: ful:C4N20_15045 or tfr:BR63_04725

5. precorrin-3B C17-methyltransferase, EC 2.1.1.131
   Cobalt-precorrin 3 + S-Adenosyl-L-methionine ⇌ Cobalt-precorrin 4 + S-Adenosyl-homocysteine + H+  (cytosol)
   Genes: ful:C4N20_15045 or tfr:BR63_04725

6. S-adenosyl-L-methionine:precorrin-4 C11 methyltransferase, EC 2.1.1.133
   S-Adenosyl-L-methionine + Precorrin 4 ⇌ Precorrin 5 + S-Adenosyl-homocysteine + H+  (cytosol)
   Genes: pft:JBW_02359

7. Precorrin-4 C11-Methyltransferase, EC 2.1.1.133
   S-Adenosyl-L-methionine + Cobalt-precorrin 4 ⇌ Cobalt-precorrin 5 + S-Adenosyl-homocysteine  (cytosol)
   Genes: pft:JBW_02359

8. S-Adenosyl-L-methionine:precorrin-4 C20-methyltransferase, EC 2.1.1.130
   Precorrin 2 + S-Adenosyl-L-methionine ⇌ Precorrin 3A + S-Adenosyl-homocysteine + H+  (cytosol)
   Genes: bun:Bun01g_25380

9. S-Adenosyl-L-Methionine:1-Precorrin-6Y C5,15-Methyltransferase (C-12-Decarboxylating), EC 2.1.1.132
   Precorrin 6B + 2 S-Adenosyl-L-methionine ⇌ Precorrin 8 + CO2 + 2 S-Adenosyl-homocysteine + 2 H+  (cytosol)
   Genes: bun:Bun01g_25500

10. Ferroxidase, Iron Ii:Oxygen Oxidoreductase, EC 1.16.3.1
   4 Fe2+ + O2 + 4 H+ ⇌ 4 fe3 + 2 H2O  (cytosol)
   Genes: saci:Sinac_7157 or pbor:BSF38_03864 or pot:E2E27_06810

11. Heme O Biosynthesis, EC 2.5.1.-
   Heme + H2O + Farnesyldiphosphate ⇌ hemeO + PPi + H+  (cytosol)
   Genes: bzg:C4H11_13110

12. Cobyrinate:L-Glutamine Amido-Ligase (Adp-Forming), EC 6.3.5.11
   Cobyrinate + 2 H2O + 2 ATP + 2 L-Glutamine ⇌ Cob(II)yrinate diamide + 2 ADP + 2 Phosphate + 2 L-Glutamate + 2 H+  (cytosol)
   Genes: bun:Bun01g_25690

13. rxn06887, EC 6.3.5.9
   Hydrogenobyrinate + 2 H2O + 2 ATP + 2 L-Glutamine ⇌ Hydrogenobyrinate diamide + 2 ADP + 2 Phosphate + 2 L-Glutamate + 2 H+  (cytosol)
   Genes: bun:Bun01g_25690

14. adenosylcobyric acid synthase (glutamine-hydrolysing), EC 6.3.5.10
   4 H2O + 4 ATP + 4 L-Glutamine + Adenosyl cobyrinate diamide ⇌ Adenosylcobyric acid + 4 ADP + 4 Phosphate + 4 L-Glutamate + 4 H+  (cytosol)
   Genes: bun:Bun01g_25780

15. Adenosylcobinamide-Phosphate Synthase, EC 6.3.1.10
   Adenosylcobyric acid + ATP + (R)-1-Aminopropan-2-yl phosphate ⇌ ADP + Phosphate + H+ + Adenosyl cobinamide phosphate  (cytosol)
   Genes: thv:ADU37_CDS17790 or bun:Bun01g_25800

16. rxn04413, EC 2.7.1.156
   Adenosyl cobinamide + GTP ⇌ Adenosyl cobinamide phosphate + GDP + H+  (cytosol)
   Genes: bun:Bun01g_25860

17. Adenosyl cobinamide phosphate guanyltransferase, EC 2.7.7.62
   GTP + Adenosyl cobinamide phosphate ⇌ Adenosylcobinamide-GDP + PPi  (cytosol)
   Genes: bun:Bun01g_25860

18. Cobs, EC 2.7.8.26
   alpha-Ribazole + Adenosylcobinamide-GDP ⇌ H+ + GMP + Calomide  (cytosol)
   Genes: bun:Bun01g_25840

19. Atp:Cob(I)Alamin Co-Beta-Adenosyltransferase, EC 2.5.1.17
   Cbl + ATP ⇌ Calomide + Triphosphate  (cytosol)
   Genes: bun:Bun01g_10620 or bun:Bun01g_25730

20. ATP:cobinamide Cobeta-adenosyltransferase, EC 2.5.1.17
   Cobinamide + ATP ⇌ Triphosphate + Adenosyl cobinamide  (cytosol)
   Genes: bun:Bun01g_10620 or bun:Bun01g_25730

21. ATP:cob(I)yrinic acid-a,c-diamide Cobeta-adenosyltransferase, EC 2.5.1.17
   Cob(I)yrinate diamide + ATP ⇌ Adenosyl cobyrinate diamide + Triphosphate  (cytosol)
   Genes: bun:Bun01g_10620 or bun:Bun01g_25730

22. Adenosyl cobinamide kinase, EC 2.7.1.156
   Adenosyl cobinamide + ATP ⇌ Adenosyl cobinamide phosphate + ADP + H+  (cytosol)
   Genes: bun:Bun01g_25860

23. adenosylcobyric acid:(R)-1-aminopropan-2-ol ligase (ADP-forming), EC 6.3.1.10
   1-Aminopropan-2-ol + ATP + Adenosylcobyric acid ⇌ ADP + Phosphate + H+ + Adenosyl cobinamide  (cytosol)
   Genes: thv:ADU37_CDS17790 or bun:Bun01g_25800

24. Hydrogenobyrinic-Acid-A,C-Diamide:Cobalt Cobalt-Ligase (Adp-Forming), EC 6.6.1.2
   H2O + ATP + Co2+ + Hydrogenobyrinate diamide ⇌ ADP + Phosphate + 5 H+ + Cob(II)yrinate diamide  (cytosol)
   Genes: bun:Bun01g_25580

25. L-threonine-O-3-phosphate carboxy-lyase, EC 4.1.1.81
   L-Threonine phosphate + H+ → (R)-1-Aminopropan-2-yl phosphate + CO2  (cytosol)
   Genes: bun:Bun01g_25790

26. Coproporphyrinogen-Iii:S-Adenosyl-L-Methionine Oxidoreductase(Decarboxylating), EC 1.3.98.3, 1.3.99.22
   CoproporphyrinogenIII + 2 S-Adenosyl-L-methionine ⇌ ProtoporphyrinogenIX + 2 5'-Deoxyadenosine + 2 CO2 + 2 L-Methionine  (cytosol)
   Genes: pet:PEIBARAKI_5567 or csr:Cspa_c34350

27. Hydroxymethylbilane hydro-lyase(cyclizing), EC 4.2.1.75
   Hydroxymethylbilane ⇌ UroporphyrinogenIII + H2O  (cytosol)
   Genes: bun:Bun01g_07290 or ial:IALB_0540

28. CobT, EC 2.4.2.21
   Dimethylbenzimidazole + Nicotinate ribonucleotide ⇌ alpha-Ribazole 5'-phosphate + H+ + Niacin  (cytosol)
   Genes: bun:Bun01g_25850

29. alpha-ribazole 5-phosphate phosphatase, EC 3.1.3.73
   H2O + alpha-Ribazole 5'-phosphate → alpha-Ribazole + Phosphate  (cytosol)
   Genes: bun:Bun01g_25830

30. Magnesium-protoporphyrin IX chelatase, EC 6.6.1.1
   Mg + Protoporphyrin + H2O + ATP ⇌ Mg-protoporphyrin IX + ADP + Phosphate + 3 H+  (cytosol)
   Genes: mka:MK0192 or nda:Ndas_1621

Genes: kal:KALB_1452, bun:Bun01g_25530, bun:Bun01g_25600, fpr:FP2_02770, pth:PTH_0951, fpa:FPR_29210, bun:Bun01g_25480, ful:C4N20_15045, tfr:BR63_04725, saci:Sinac_7157, pbor:BSF38_03864, pot:E2E27_06810, bzg:C4H11_13110, bun:Bun01g_25690, bun:Bun01g_25790, bun:Bun01g_25860, bun:Bun01g_10620, bun:Bun01g_25730, pft:JBW_02359, bun:Bun01g_25380, pet:PEIBARAKI_5567, csr:Cspa_c34350, bun:Bun01g_07290, ial:IALB_0540, thv:ADU37_CDS17790, bun:Bun01g_25800, bun:Bun01g_25580, bun:Bun01g_25780, bun:Bun01g_25850, mka:MK0192, nda:Ndas_1621, bun:Bun01g_25830, bun:Bun01g_25840, bun:Bun01g_25500

Subsystem: Porphyrin and chlorophyll metabolism